One subsystem of SRR9206489.asm1 (Gibbons-Lab/2021_microbiome_course_data), a genome-scale metabolic model of an organism or community that the file does not name: 5 reactions and 4 genes.
The model file names no subsystems; reactions are grouped by the subsystem or pathway that their identifiers have in BiGG, VMH, KEGG or MetaCyc, so a group may be only a fragment of its pathway.

1. Dehydroglycine Hydratase
   Dehydroglycine + H2O + H+ => Glyoxylate + Ammonium  (cytosol)
   Genes: none (spontaneous)

2. Glyoxalate carboligase, EC 4.1.1.47
   2 Glyoxylate + H+ => 2-Hydroxy-3-oxopropanoate + CO2  (cytosol)
   Genes: k141_28_18

3. Glycolate dehydrogenase (NAD), EC 1.1.1.26, 1.1.1.29, 1.1.1.79
   Glyoxylate + H+ + Nicotinamide adenine dinucleotide - reduced => Glycolate + Nicotinamide adenine dinucleotide  (cytosol)
   Genes: k141_100_64 or k141_74_65

4. Glycolate dehydrogenase (NADP), EC 1.1.1.79
   Glyoxylate + H+ + Nicotinamide adenine dinucleotide phosphate - reduced => Glycolate + Nicotinamide adenine dinucleotide phosphate  (cytosol)
   Genes: k141_100_64 or k141_74_65

5. Glycerate kinase, EC 2.7.1.31
   ATP + (R)-Glycerate => 3-Phospho-D-glycerate + ADP + H+  (cytosol)
   Genes: k141_57_73

Genes: k141_28_18, k141_57_73, k141_100_64, k141_74_65

Subsystem: Glyoxylate Metabolism